One subsystem of reduced_model_S13 (LewisLabUCSD/iCHO3K), a genome-scale metabolic model of an organism or community that the file does not name: 3 reactions and 199 genes.

reaction | equation | compartment | EC | gene rule | PMID
[Protein ADP-Ribosylarginine] Hydrolase | h2o + protein-omega-n-(adenosine-5'-diphosphate-d-ribosyl)-l-arginine → protein-l-arginine + adpribose c15h21n5o14p2 | cytosol | - | Adprh | -
Receptor Protein-Tyrosine Kinase | atp c10h12n5o13p3 + protein-tyrosine → adp c10h12n5o10p2 + protein tyrosine phosphate | cytosol | - | Fgr or Matk or Dyrk4 or Btk or Fyn or Clk1 or Insrr or Musk or Map2k3 or Flt4 or Epha3 or Ros1 or Styk1 or Tnk2 or Ltk or Erbb3 or Map2k4 or Tie1 or Fgfr2 or Fgfr3 or Tesk2 or Epha8 or LOC100774072 or Map2k7 or Fgfr1 or Tyro3 or Jak2 or Abl1 or Ptk6 or Hck or Bmx or Flt1 or Csk or Dyrk1b or Tyk2 or Jak3 or Met or Ephb6 or Tesk1 or LOC100771767 or Frk or LOC100774485 or Ttk or Clk4 or Itk or Pdgfrb or LOC100767740 or Epha4 or Tek or Ptk2b or Flt3 or Map2k2 or Dyrk2 or Kdr or Ephb2 or Pdgfra or Epha7 or Tec or Blk or Map2k5 or Igf1r or Ntrk3 or Erbb2 or Lmtk3 or Epha2 or Abl2 or Dyrk3 or Epha5 or Egfr or Epha1 or Fer or Mertk or Ephb1 or Kit or Dyrk1a or Fgfr4 or Jak1 or Ddr2 or Mst1r or Lmtk2 or Syk or Ret or Axl or Spryd3 or Pbk or Ror2 or Ptk2 or Alk or Insr or Peak1 or Tnk1 or Clk2 or Erbb4 or Clk3 or Prag1 or Fes or Csf1r or Ephb3 or Lck or Epha10 or Ror1 or Ephb4 or Src or Ntrk1 or Ddr1 or Lyn | -
Protein-Tyrosine-Phosphate Phosphohydrolase | h2o + protein tyrosine phosphate → phosphate + protein-tyrosine | cytosol | - | Mtmr3 or Ptprz1 or Ptpro or Cdkn3 or Ptprn2 or Dusp9 or Mtmr4 or Ptpn5 or Eya4 or Ptp4a2 or LOC100755361 or Dusp15 or Ssh2 or Dusp4 or Ptpre or Ptpn4 or LOC100757114 or Dusp18 or Dusp19 or Dusp2 or LOC100758361 or Ptpn20 or Dusp5 or Ptpn12 or Ptpn6 or Dusp22 or Cdc14b or Ubash3a or Ptprd or LOC100760949 or Ptpn1 or Dusp3 or Ptprg or Ptpn14 or Dusp26 or Ptprm or Ptprc or Ssh3 or LOC100762307 or Ptpn7 or Ptpn22 or Ptp4a1 or LOC100763249 or Dusp29 or Ptpmt1 or Pten or LOC100764354 or Dusp6 or Ptpn23 or Ptprr or Ptprh or Ptprb or Ptpn3 or Ptprj or Dusp7 or Cdc25b or Ptpn9 or LOC100766206 or Ptprf or Epm2a or Ptpru or Cdc25a or Dusp14 or Styxl2 or Dusp8 or LOC100768982 or Eya2 or Dusp1 or Ptpra or Pgp or Ptprs or Dusp11 or Ptpn11 or Dusp23 or Eya3 or Ptprt or Cdc14a or Eya1 or Ptp4a3 or Ssh1 or Ptpn18 or Cdc25c or Acp1 or Dusp10 or Ptprq or Dusp16 or Dusp12 or LOC103158664 or Ptpn2 or Ptpn21 or LOC113830718 or Dusp28 | -

Subsystem: PROTEIN MODIFICATION